D-sorbitol biosynthesis I in an organism or community that the file does not name
Subsystem of filtered-Reactions.tbl (DriesClose/Validation-PaRMMoSaHN), a genome-scale metabolic model of an organism or community that the file does not name. It holds 4 reactions and 1 gene.

1. D-glucose-6-phosphate aldose-ketose-isomerase, EC 5.3.1.9
   D-glucose-6-phosphate <=> D-fructose-6-phosphate  (cytosol)
   Genes: MAHDIM_12300
   KEGG R00771; MetaNetX MNXR106678

2. beta-D-Glucose 6-phosphate ketol-isomerase, EC 5.3.1.9
   beta-D-Glucose 6-phosphate <=> D-fructose-6-phosphate  (cytosol)
   Genes: MAHDIM_12300

3. alpha-D-Glucose 6-phosphate ketol-isomerase, EC 5.3.1.9
   D-glucose-6-phosphate <=> beta-D-Glucose 6-phosphate  (cytosol)
   Genes: MAHDIM_12300

4. alpha-D-Glucose 6-phosphate ketol-isomerase, EC 5.3.1.9
   6-O-phosphonato-alpha-D-glucopyranose <=> 6-O-phosphonato-beta-D-fructofuranose  (cytosol)
   Genes: MAHDIM_12300